MegaModel for ASV02112;seqs=3053;samples=100 from 1 members (ModelSEED/MicrobiomeNotebooks): Nucleotide interconversion
Organism: an organism or community that the file does not name
4 reactions and 6 genes.
The model file names no subsystems; reactions are grouped by the subsystem or pathway that their identifiers have in BiGG, VMH, KEGG or MetaCyc, so a group may be only a fragment of its pathway.

1. ITPcytidine 5-phosphotransferase (CYTDK3), EC 2.7.4.14
   ITP(3-) + Cytidine => IDP(3-) + CMP + H+  (cytosol)
   Genes: BLU78_RS05340 or BLU78_RS12450

2. UTPcytidine 5-phosphotransferase (CYTDK4), EC 2.7.1.48
   Cytidine + UTP => UDP + CMP + H+  (cytosol)
   Genes: BLU78_RS02020 or BLU78_RS10420

3. ATP:AMP Phosphotransferase Ec:2.7.4.11 (r0345)
   ATP + dAMP(2-) <=> ADP + dADP  (cytosol)
   Genes: BLU78_RS10365

4. ATP:Deoxyguanosine 5-Phosphotransferase (r0456), EC 2.7.1.113
   ATP + Deoxyguanosine => ADP + dGMP + H+  (cytosol)
   Genes: BLU78_RS11965 and BLU78_RS11965